Gut microbiome atlas model msp_1033: Nicotinate and nicotinamide metabolism
Organism: [Clostridium] sp. CAG:273 (metagenomic species pangenome msp_1033)
13 reactions.
The model file names no subsystems; reactions are grouped by the subsystem or pathway that their identifiers have in BiGG, VMH, KEGG or MetaCyc, so a group may be only a fragment of its pathway.

reaction | equation | compartment | EC | gene rule | PMID
quinolinate synthase | Glycerone-phosphate + Iminoaspartate → 2 H2O + Phosphate + H+ + Quinolinate | cytosol | 2.5.1.72 | - | -
Nicotinate-nucleotide:pyrophosphate phosphoribosyltransferase | CO2 + PPi + Nicotinate ribonucleotide ⇌ 2 H+ + PRPP + Quinolinate | cytosol | 2.4.2.19 | - | -
Nicotinate D-ribonucleotide:pyrophosphate phosphoribosyltransferase | PPi + Nicotinate ribonucleotide ⇌ H+ + PRPP + Niacin | cytosol | 2.4.2.11 | - | -
Nicotinate D-ribonucleoside:orthophosphate ribosyltransferase | Phosphate + Nicotinate D-ribonucleoside ⇌ Niacin + Ribose 1-phosphate | cytosol | 2.4.2.1 | - | -
N-Ribosylnicotinamide:orthophosphate ribosyltransferase | Phosphate + N-Ribosylnicotinamide ⇌ Nicotinamide + Ribose 1-phosphate | cytosol | 2.4.2.1 | - | -
ATP:nicotinamide-nucleotide adenylyltransferase | ATP + Nicotinamide ribonucleotide ⇌ NAD + PPi | cytosol | 2.7.7.1, 2.7.7.18 | - | -
Deamido-NAD+:L-glutamine amido-ligase (AMP-forming) | H2O + ATP + L-Glutamine + Deamido-NAD → NAD + PPi + AMP + L-Glutamate | cytosol | 6.3.5.1 | - | -
N-Ribosylnicotinamide ribohydrolase | H2O + N-Ribosylnicotinamide → H+ + D-Ribose + Nicotinamide | cytosol | 3.2.2.1 | - | -
Nicotinamide-D-ribonucleotide amidohydrolase | H2O + Nicotinamide ribonucleotide → NH3 + Nicotinate ribonucleotide | cytosol | 3.5.1.42 | - | -
ATP:nicotinamide-nucleotide adenylyltransferase | ATP + Nicotinate ribonucleotide ⇌ PPi + Deamido-NAD | cytosol | 2.7.7.1, 2.7.7.18 | - | -
Nicotinate D-ribonucleotide phosphohydrolase | H2O + Nicotinate ribonucleotide → Phosphate + H+ + Nicotinate D-ribonucleoside | cytosol | 3.1.3.5 | - | -
Nicotinamide ribonucleotide phosphohydrolase | H2O + Nicotinamide ribonucleotide → Phosphate + H+ + N-Ribosylnicotinamide | cytosol | 3.1.3.5 | - | -
ATP:N-ribosylnicotinamide 5'-phosphotransferase | ATP + N-Ribosylnicotinamide → ADP + Nicotinamide ribonucleotide | cytosol | 2.7.1.22 | - | -